One subsystem of Mergem of Mus musculus translated to metanetx (mergem v1.1.0) (natJimenez/eukaryo_methods), a genome-scale metabolic model of an organism or community that the file does not name: 1757 reactions and 255 genes (part 8 of 11).
The model file names no subsystems; reactions are grouped by the subsystem or pathway that their identifiers have in BiGG, VMH, KEGG or MetaCyc, so a group may be only a fragment of its pathway.

- Cytidine [extracellular] + 2 Sodium [extracellular] → Cytidine [cytoplasm] + 2 Sodium [cytoplasm]. Cytidine transport (1:2 Na/cytd cotransport), encoded by 100758335.
- Iron (Fe2+) [extracellular] + H+ [extracellular] → Iron (Fe2+) [cytoplasm] + H+ [cytoplasm]. Uptake of food iron by DMT1 transporter, encoded by 100764508.
- Guanosine [extracellular] + 2 Sodium [extracellular] → Guanosine [cytoplasm] + 2 Sodium [cytoplasm]. Guanosine transport in via sodium (1:2) symport, encoded by 100758335.
- Inosine [extracellular] + 2 Sodium [extracellular] → Inosine [cytoplasm] + 2 Sodium [cytoplasm]. Inosine transport in via sodium (1:2) symport, encoded by 100758335.
- Protoheme [cytoplasm] → Protoheme [extracellular]. Heme transport, encoded by (100757832) or (100766724).
- ATP [cytoplasm] + H2O [cytoplasm] + 2 Sodium [extracellular] + (R)-Pantothenate [extracellular] → ADP [cytoplasm] + H+ [cytoplasm] + 2 Sodium [cytoplasm] + Orthophosphate [cytoplasm] + (R)-Pantothenate [cytoplasm]. Pantothenate sodium symporter  II, encoded by 100765026.
- R Total 2 Position [extracellular] + ATP [cytoplasm] + CoA [cytoplasm] → R Total 2 Coenzyme A [cytoplasm] + AMP [cytoplasm] + Diphosphate [cytoplasm]. Uptake of Rtotal2 by enterocytes, encoded by 100765865.
- Spermine [extracellular] ⇌ Spermine [cytoplasm]. Absorption for spermine across the basolateral side, encoded by 100763203.
- 2 Sodium [extracellular] + Thymidine [extracellular] → 2 Sodium [cytoplasm] + Thymidine [cytoplasm]. Thymidine transport (1:2 Na/Thymd cotransport), encoded by 100758335.
- 2 Sodium [extracellular] + Uridine [extracellular] → 2 Sodium [cytoplasm] + Uridine [cytoplasm]. Uridine transport in via sodium symport (1:2), encoded by 100758335.
- Glycerol [extracellular] + H2O [extracellular] ⇌ Glycerol [cytoplasm] + H2O [cytoplasm]. Water And Glycerol Transport by Aqp, encoded by (100758981) or (100760137) or (100772598).
- ATP [cytoplasm] + H2O [cytoplasm] + Phosphatidylglycerol [cytoplasm] → ADP [cytoplasm] + H+ [cytoplasm] + Phosphatidylglycerol [extracellular] + Orthophosphate [cytoplasm]. Phosphatidylglycerol Transport by ABCa3, encoded by 100770749.
- ATP [cytoplasm] + H2O [cytoplasm] + Protoheme [cytoplasm] → ADP [cytoplasm] + H+ [cytoplasm] + Protoheme [extracellular] + Orthophosphate [cytoplasm]. Heme Transport by ABCg2, encoded by 100761503.
- ATP [cytoplasm] + H2O [cytoplasm] + Retinal [extracellular] → ADP [cytoplasm] + H+ [cytoplasm] + Orthophosphate [cytoplasm] + Retinal [cytoplasm]. Vitamin Transport by ABCa4, encoded by 100767638.
- ATP [cytoplasm] + 3,5-Cyclic Adenosine Monophosphate [cytoplasm] + H2O [cytoplasm] → ADP [cytoplasm] + 3,5-Cyclic Adenosine Monophosphate [extracellular] + H+ [cytoplasm] + Orthophosphate [cytoplasm]. CAMP transport (ATP-dependent), encoded by (100766754) or (100774121).
- 3,5-Cyclic Guanosine Monophosphate [cytoplasm] + ATP [cytoplasm] + H2O [cytoplasm] → 3,5-Cyclic Guanosine Monophosphate [extracellular] + ADP [cytoplasm] + H+ [cytoplasm] + Orthophosphate [cytoplasm]. CGMP transport (ATP-dependent), encoded by (100766754) or (100774121).
- ATP [cytoplasm] + Cholesterol [cytoplasm] + H2O [cytoplasm] → ADP [cytoplasm] + Cholesterol [extracellular] + H+ [cytoplasm] + Orthophosphate [cytoplasm]. Cholesterol efflux (ATP depedent), encoded by (100761226) or (100761230 and 100765601).
- Retinol [extracellular] → Retinol [cytoplasm]. Retinol transport via faciliated diffusion, encoded by (100755845 and 100757023 and 100762475) or (100755845 and 100757023 and 100758803).
- O-Acetylcarnitine [cytoplasm] + Sodium [cytoplasm] ⇌ O-Acetylcarnitine [extracellular] + Sodium [extracellular]. Transport of O-Acetylcarnitine, encoded by 100755796.
- Sodium [cytoplasm] + O-Propanoylcarnitine [cytoplasm] → Sodium [extracellular] + O-Propanoylcarnitine [extracellular]. Transport of O-Propanoylcarnitine, encoded by 100755796.
- 6Z,9Z-Octadecadienoylcarnitine [cytoplasm] + Sodium [cytoplasm] → 6Z,9Z-Octadecadienoylcarnitine [extracellular] + Sodium [extracellular]. Transport of 6Z,9Z-Octadecadienoylcarnitine, encoded by 100755796.
- Sodium [cytoplasm] + L-Oleoylcarnitine [cytoplasm] → Sodium [extracellular] + L-Oleoylcarnitine [extracellular]. Transport of L-Oleoylcarnitine, encoded by 100755796.
- Sodium [cytoplasm] + O-Octadecanoyl-R-Carnitine [cytoplasm] → Sodium [extracellular] + O-Octadecanoyl-R-Carnitine [extracellular]. Transport of O-Octadecanoyl-R-Carnitine, encoded by 100755796.
- Sodium [cytoplasm] + L-Palmitoylcarnitine [cytoplasm] → Sodium [extracellular] + L-Palmitoylcarnitine [extracellular]. Transport of L-Palmitoylcarnitine, encoded by 100755796.
- Palmitoleoyl-Carnitine [cytoplasm] + Sodium [cytoplasm] → Palmitoleoyl-Carnitine [extracellular] + Sodium [extracellular]. Transport of Palmitoleoyl-Carnitine, encoded by 100755796.
- N-Acetylmethionine [cytoplasm] + Sodium [cytoplasm] ⇌ N-Acetylmethionine [extracellular] + Sodium [extracellular]. Transport of N-Acetylmethionine, Extracellular, encoded by 100750672.
- Lithocholate [cytoplasm] + ATP [cytoplasm] + H2O [cytoplasm] → Lithocholate [extracellular] + ADP [cytoplasm] + H+ [cytoplasm] + Orthophosphate [cytoplasm]. Transport of Lithocholate, Active Transport, encoded by (100762480) or (100767558).
- Lithocholate [cytoplasm] + Sodium [cytoplasm] ⇌ Lithocholate [extracellular] + Sodium [extracellular]. Transport of Lithocholate, Sodium Symport, encoded by 100756998.
- ATP [cytoplasm] + Deoxycholate [cytoplasm] + H2O [cytoplasm] → ADP [cytoplasm] + Deoxycholate [extracellular] + H+ [cytoplasm] + Orthophosphate [cytoplasm]. Transport of Deoxycholate, encoded by (100762480) or (100767558).
- ATP [cytoplasm] + H2O [cytoplasm] + Taurodeoxycholic Acid [cytoplasm] → ADP [cytoplasm] + H+ [cytoplasm] + Orthophosphate [cytoplasm] + Taurodeoxycholic Acid [extracellular]. Transport of Taurodeoxycholate, encoded by (100762480) or (100767558).
- 5Beta-Cholestane-3Alpha,7Alpha,12Alpha,24S,25-Pentol [cytoplasm] + ATP [cytoplasm] + H2O [cytoplasm] → 5Beta-Cholestane-3Alpha,7Alpha,12Alpha,24S,25-Pentol [extracellular] + ADP [cytoplasm] + H+ [cytoplasm] + Orthophosphate [cytoplasm]. Transport of 5Beta-Cholestane-3Alpha, 7Alpha, 12Alpha, 24S, 25-Pentol, Active Transport, encoded by (100762480) or (100767558).
- Alanyl-Arginyl-Cysteine [extracellular] + H+ [extracellular] ⇌ Alanyl-Arginyl-Cysteine [cytoplasm] + H+ [cytoplasm]. Transport of AlaArgCys, Extracellular, encoded by (100760826) or (100766001).
- Alanyl-Arginyl-Glycine [extracellular] + H+ [extracellular] ⇌ Alanyl-Arginyl-Glycine [cytoplasm] + H+ [cytoplasm]. Transport of AlaArgGly, Extracellular, encoded by (100760826) or (100766001).
- Alanyl-Asparaginyl-Leucine [extracellular] + H+ [extracellular] ⇌ Alanyl-Asparaginyl-Leucine [cytoplasm] + H+ [cytoplasm]. Transport of AlaAsnLeu, Extracellular, encoded by (100760826) or (100766001).
- Alanyl-Glycyl-Lysine [extracellular] + H+ [extracellular] ⇌ Alanyl-Glycyl-Lysine [cytoplasm] + H+ [cytoplasm]. Transport of AlaGlyLys, Extracellular, encoded by (100760826) or (100766001).
- Alanyl-Histidyl-Alanine [extracellular] + H+ [extracellular] ⇌ Alanyl-Histidyl-Alanine [cytoplasm] + H+ [cytoplasm]. Transport of AlaHisAla, Extracellular, encoded by (100760826) or (100766001).
- Alanyl-Lysine-Threonine [extracellular] + H+ [extracellular] ⇌ Alanyl-Lysine-Threonine [cytoplasm] + H+ [cytoplasm]. Transport of AlaLysThr, Extracellular, encoded by (100760826) or (100766001).
- Arginyl-Alanyl-Alanine [extracellular] + H+ [extracellular] ⇌ Arginyl-Alanyl-Alanine [cytoplasm] + H+ [cytoplasm]. Transport of ArgAlaAla, Extracellular, encoded by (100760826) or (100766001).
- Arginyl-Alanine-Phenylalanine [extracellular] + H+ [extracellular] ⇌ Arginyl-Alanine-Phenylalanine [cytoplasm] + H+ [cytoplasm]. Transport of ArgAlaPhe, Extracellular, encoded by (100760826) or (100766001).
- Arginyl-Alanyl-Threonine [extracellular] + H+ [extracellular] ⇌ Arginyl-Alanyl-Threonine [cytoplasm] + H+ [cytoplasm]. Transport of ArgAlaThr, Extracellular, encoded by (100760826) or (100766001).
- Arginyl-Arginine [extracellular] + H+ [extracellular] ⇌ Arginyl-Arginine [cytoplasm] + H+ [cytoplasm]. Transport of ArgArg, Extracellular, encoded by (100760826) or (100766001).
- Arginyl-Arginyl-Lysine [extracellular] + H+ [extracellular] ⇌ Arginyl-Arginyl-Lysine [cytoplasm] + H+ [cytoplasm]. Transport of ArgArgLys, Extracellular, encoded by (100760826) or (100766001).
- Arginyl-Arginyl-Metheonine [extracellular] + H+ [extracellular] ⇌ Arginyl-Arginyl-Metheonine [cytoplasm] + H+ [cytoplasm]. Transport of ArgArgMet, Extracellular, encoded by (100760826) or (100766001).
- Arginyl-Cystinyl-Glycine [extracellular] + H+ [extracellular] ⇌ Arginyl-Cystinyl-Glycine [cytoplasm] + H+ [cytoplasm]. Transport of ArgCysGly, Extracellular, encoded by (100760826) or (100766001).
- Arginyl-Cystinyl-Serine [extracellular] + H+ [extracellular] ⇌ Arginyl-Cystinyl-Serine [cytoplasm] + H+ [cytoplasm]. Transport of ArgCysSer, Extracellular, encoded by (100760826) or (100766001).
- Arginyl-Glutamyl-Glutamate [extracellular] + H+ [extracellular] ⇌ Arginyl-Glutamyl-Glutamate [cytoplasm] + H+ [cytoplasm]. Transport of ArgGluGlu, Extracellular, encoded by (100760826) or (100766001).
- Arginyl-Glutamyl-Proline [extracellular] + H+ [extracellular] ⇌ Arginyl-Glutamyl-Proline [cytoplasm] + H+ [cytoplasm]. Transport of ArgGluPro, Extracellular, encoded by (100760826) or (100766001).
- Arginyl-Glycyl-Glycine [extracellular] + H+ [extracellular] ⇌ Arginyl-Glycyl-Glycine [cytoplasm] + H+ [cytoplasm]. Transport of ArgGlyGly, Extracellular, encoded by (100760826) or (100766001).
- Arginyl-Histidyl-Threonine [extracellular] + H+ [extracellular] ⇌ Arginyl-Histidyl-Threonine [cytoplasm] + H+ [cytoplasm]. Transport of ArgHisThr, Extracellular, encoded by (100760826) or (100766001).
- Arginyl-Leucyl-Phenylalanine [extracellular] + H+ [extracellular] ⇌ Arginyl-Leucyl-Phenylalanine [cytoplasm] + H+ [cytoplasm]. Transport of ArgLeuPhe, Extracellular, encoded by (100760826) or (100766001).
- Arginyl-Lysyl-Aspartate [extracellular] + H+ [extracellular] ⇌ Arginyl-Lysyl-Aspartate [cytoplasm] + H+ [cytoplasm]. Transport of ArgLysAsp, Extracellular, encoded by (100760826) or (100766001).
- Arginyl-Phenylalanine-Arginine [extracellular] + H+ [extracellular] ⇌ Arginyl-Phenylalanine-Arginine [cytoplasm] + H+ [cytoplasm]. Transport of ArgPheArg, Extracellular, encoded by (100760826) or (100766001).
- Arginyl-Prolyl-Methionine [extracellular] + H+ [extracellular] ⇌ Arginyl-Prolyl-Methionine [cytoplasm] + H+ [cytoplasm]. Transport of ArgProMet, Extracellular, encoded by (100760826) or (100766001).
- Arginyl-Prolyl-Threonine [extracellular] + H+ [extracellular] ⇌ Arginyl-Prolyl-Threonine [cytoplasm] + H+ [cytoplasm]. Transport of ArgProThr, Extracellular, encoded by (100760826) or (100766001).
- Arginyl-Seryl-Serine [extracellular] + H+ [extracellular] ⇌ Arginyl-Seryl-Serine [cytoplasm] + H+ [cytoplasm]. Transport of ArgSerSer, Extracellular, encoded by (100760826) or (100766001).
- Argtyrval [extracellular] + H+ [extracellular] ⇌ Argtyrval [cytoplasm] + H+ [cytoplasm]. Transport of ArgtyrVal, Extracellular, encoded by (100760826) or (100766001).
- Arginyl-Valyl-Cysteine [extracellular] + H+ [extracellular] ⇌ Arginyl-Valyl-Cysteine [cytoplasm] + H+ [cytoplasm]. Transport of ArgValCys, Extracellular, encoded by (100760826) or (100766001).
- Arginyl-Valyl-Tryptophan [extracellular] + H+ [extracellular] ⇌ Arginyl-Valyl-Tryptophan [cytoplasm] + H+ [cytoplasm]. Transport of ArgValTrp, Extracellular, encoded by (100760826) or (100766001).
- Asparaginyl-Asparaginyl-Arginine [extracellular] + H+ [extracellular] ⇌ Asparaginyl-Asparaginyl-Arginine [cytoplasm] + H+ [cytoplasm]. Transport of AsnAsnArg, Extracellular, encoded by (100760826) or (100766001).
- Asparaginyl-Cysteinyl-Cysteine [extracellular] + H+ [extracellular] ⇌ Asparaginyl-Cysteinyl-Cysteine [cytoplasm] + H+ [cytoplasm]. Transport of AsnCysCys, Extracellular, encoded by (100760826) or (100766001).
- Asparaginyl-Methionyl-Proline [extracellular] + H+ [extracellular] ⇌ Asparaginyl-Methionyl-Proline [cytoplasm] + H+ [cytoplasm]. Transport of AsnMetPro, Extracellular, encoded by (100760826) or (100766001).
- Asparaginyl-Phenylalanyl-Aspartate [extracellular] + H+ [extracellular] ⇌ Asparaginyl-Phenylalanyl-Aspartate [cytoplasm] + H+ [cytoplasm]. Transport of AsnPheAsp, Extracellular, encoded by (100760826) or (100766001).
- Asparaginyl-Phenylalanyl-Cysteine [extracellular] + H+ [extracellular] ⇌ Asparaginyl-Phenylalanyl-Cysteine [cytoplasm] + H+ [cytoplasm]. Transport of AsnPheCys, Extracellular, encoded by (100760826) or (100766001).
- Asparaginyl-Tyrosyl-Glycine [extracellular] + H+ [extracellular] ⇌ Asparaginyl-Tyrosyl-Glycine [cytoplasm] + H+ [cytoplasm]. Transport of AsntyrGly, Extracellular, encoded by (100760826) or (100766001).
- Asparaginyl-Tyrosyl-Phenylalanine [extracellular] + H+ [extracellular] ⇌ Asparaginyl-Tyrosyl-Phenylalanine [cytoplasm] + H+ [cytoplasm]. Transport of AsntyrPhe, Extracellular, encoded by (100760826) or (100766001).
- Asparaginyl-Tyrosyl-Threonine [extracellular] + H+ [extracellular] ⇌ Asparaginyl-Tyrosyl-Threonine [cytoplasm] + H+ [cytoplasm]. Transport of AsntyrThr, Extracellular, encoded by (100760826) or (100766001).
- Asparaginyl-Alanyl-Arginine [extracellular] + H+ [extracellular] ⇌ Asparaginyl-Alanyl-Arginine [cytoplasm] + H+ [cytoplasm]. Transport of AspAlaArg, Extracellular, encoded by (100760826) or (100766001).
- Aspartyl-Asparaginyl-Glutamate [extracellular] + H+ [extracellular] ⇌ Aspartyl-Asparaginyl-Glutamate [cytoplasm] + H+ [cytoplasm]. Transport of AspAsnGlu, Extracellular, encoded by (100760826) or (100766001).
- Aspartyl-Glutamate [extracellular] + H+ [extracellular] ⇌ Aspartyl-Glutamate [cytoplasm] + H+ [cytoplasm]. Transport of AspGlu, Extracellular, encoded by (100760826) or (100766001).
- Aspartyl-Glutamyl-Proline [extracellular] + H+ [extracellular] ⇌ Aspartyl-Glutamyl-Proline [cytoplasm] + H+ [cytoplasm]. Transport of AspGluPro, Extracellular, encoded by (100760826) or (100766001).
- Aspartyl-Glutamyl-Tryptophan [extracellular] + H+ [extracellular] ⇌ Aspartyl-Glutamyl-Tryptophan [cytoplasm] + H+ [cytoplasm]. Transport of AspGluTrp, Extracellular, encoded by (100760826) or (100766001).
- Aspartyl-Histidyl-Cysteine [extracellular] + H+ [extracellular] ⇌ Aspartyl-Histidyl-Cysteine [cytoplasm] + H+ [cytoplasm]. Transport of AspHisCys, Extracellular, encoded by (100760826) or (100766001).
- Aspartyl-Histidyl-Proline [extracellular] + H+ [extracellular] ⇌ Aspartyl-Histidyl-Proline [cytoplasm] + H+ [cytoplasm]. Transport of AspHisPro, Extracellular, encoded by (100760826) or (100766001).
- Aspartyl-Lysyl-Glutamate [extracellular] + H+ [extracellular] ⇌ Aspartyl-Lysyl-Glutamate [cytoplasm] + H+ [cytoplasm]. Transport of AspLysGlu, Extracellular, encoded by (100760826) or (100766001).
- Aspartyl-Lysyl-Histidine [extracellular] + H+ [extracellular] ⇌ Aspartyl-Lysyl-Histidine [cytoplasm] + H+ [cytoplasm]. Transport of AspLysHis, Extracellular, encoded by (100760826) or (100766001).
- Aspartyl-Methionyl-Aspartate [extracellular] + H+ [extracellular] ⇌ Aspartyl-Methionyl-Aspartate [cytoplasm] + H+ [cytoplasm]. Transport of AspMetAsp, Extracellular, encoded by (100760826) or (100766001).
- Aspartyl-Prolyl-Lysine [extracellular] + H+ [extracellular] ⇌ Aspartyl-Prolyl-Lysine [cytoplasm] + H+ [cytoplasm]. Transport of AspProLys, Extracellular, encoded by (100760826) or (100766001).
- Aspartyl-Valyl-Asparagine [extracellular] + H+ [extracellular] ⇌ Aspartyl-Valyl-Asparagine [cytoplasm] + H+ [cytoplasm]. Transport of AspValAsn, Extracellular, encoded by (100760826) or (100766001).
- Cystyl-Asparaginyl-Methionine [extracellular] + H+ [extracellular] ⇌ Cystyl-Asparaginyl-Methionine [cytoplasm] + H+ [cytoplasm]. Transport of CysAsnMet, Extracellular, encoded by (100760826) or (100766001).
- Cystyl-Aspartyl-Phenylalanine [extracellular] + H+ [extracellular] ⇌ Cystyl-Aspartyl-Phenylalanine [cytoplasm] + H+ [cytoplasm]. Transport of CysAspPhe, Extracellular, encoded by (100760826) or (100766001).
- Cystyl-Cysteine [extracellular] + H+ [extracellular] ⇌ Cystyl-Cysteine [cytoplasm] + H+ [cytoplasm]. Transport of CysCys, Extracellular, encoded by (100760826) or (100766001).
- Cystyl-Glutaminyl-Methionine [extracellular] + H+ [extracellular] ⇌ Cystyl-Glutaminyl-Methionine [cytoplasm] + H+ [cytoplasm]. Transport of CysGlnMet, Extracellular, encoded by (100760826) or (100766001).
- Cystyl-Glutamyl-Histidine [extracellular] + H+ [extracellular] ⇌ Cystyl-Glutamyl-Histidine [cytoplasm] + H+ [cytoplasm]. Transport of CysGluHis, Extracellular, encoded by (100760826) or (100766001).
- Cystyl-Glutamyl-Tryptophan [extracellular] + H+ [extracellular] ⇌ Cystyl-Glutamyl-Tryptophan [cytoplasm] + H+ [cytoplasm]. Transport of CysGluTrp, Extracellular, encoded by (100760826) or (100766001).
- Cystyl-Leucyl-Threonine [extracellular] + H+ [extracellular] ⇌ Cystyl-Leucyl-Threonine [cytoplasm] + H+ [cytoplasm]. Transport of CysLeuThr, Extracellular, encoded by (100760826) or (100766001).
- Cystyl-Seryl-Methionine [extracellular] + H+ [extracellular] ⇌ Cystyl-Seryl-Methionine [cytoplasm] + H+ [cytoplasm]. Transport of CysSerMet, Extracellular, encoded by (100760826) or (100766001).
- Cystyl-Tyrosyl-Asparagine [extracellular] + H+ [extracellular] ⇌ Cystyl-Tyrosyl-Asparagine [cytoplasm] + H+ [cytoplasm]. Transport of CystyrAsn, Extracellular, encoded by (100760826) or (100766001).
- Glutaminyl-Asparaginyl-Glutamine [extracellular] + H+ [extracellular] ⇌ Glutaminyl-Asparaginyl-Glutamine [cytoplasm] + H+ [cytoplasm]. Transport of GlnAsnGln, Extracellular, encoded by (100760826) or (100766001).
- Glutaminyl-Histidyl-Histidine [extracellular] + H+ [extracellular] ⇌ Glutaminyl-Histidyl-Histidine [cytoplasm] + H+ [cytoplasm]. Transport of GlnHisHis, Extracellular, encoded by (100760826) or (100766001).
- Glutaminyl-Histidyl-Lysine [extracellular] + H+ [extracellular] ⇌ Glutaminyl-Histidyl-Lysine [cytoplasm] + H+ [cytoplasm]. Transport of GlnHisLys, Extracellular, encoded by (100760826) or (100766001).
- Glutaminyl-Lysyl-Lysine [extracellular] + H+ [extracellular] ⇌ Glutaminyl-Lysyl-Lysine [cytoplasm] + H+ [cytoplasm]. Transport of GlnLysLys, Extracellular, encoded by (100760826) or (100766001).
- Glutaminyl-Lysyl-Tryptophan [extracellular] + H+ [extracellular] ⇌ Glutaminyl-Lysyl-Tryptophan [cytoplasm] + H+ [cytoplasm]. Transport of GlnLysTrp, Extracellular, encoded by (100760826) or (100766001).
- Glutaminyl-Prolyl-Glutamate [extracellular] + H+ [extracellular] ⇌ Glutaminyl-Prolyl-Glutamate [cytoplasm] + H+ [cytoplasm]. Transport of GlnProGlu, Extracellular, encoded by (100760826) or (100766001).
- Glutaminyl-Tryptophanyl-Glutamate [extracellular] + H+ [extracellular] ⇌ Glutaminyl-Tryptophanyl-Glutamate [cytoplasm] + H+ [cytoplasm]. Transport of GlnTrpGlu, Extracellular, encoded by (100760826) or (100766001).
- Glutaminyl-Tyrosyl-Leucine [extracellular] + H+ [extracellular] ⇌ Glutaminyl-Tyrosyl-Leucine [cytoplasm] + H+ [cytoplasm]. Transport of GlntyrLeu, Extracellular, encoded by (100760826) or (100766001).
- Glutaminyl-Arginyl-Leucine [extracellular] + H+ [extracellular] ⇌ Glutaminyl-Arginyl-Leucine [cytoplasm] + H+ [cytoplasm]. Transport of GluArgLeu, Extracellular, encoded by (100760826) or (100766001).
- Glutaminyl-Asparaginyl-Leucine [extracellular] + H+ [extracellular] ⇌ Glutaminyl-Asparaginyl-Leucine [cytoplasm] + H+ [cytoplasm]. Transport of GluAsnLeu, Extracellular, encoded by (100760826) or (100766001).
- Glutamyl-Glutamate [extracellular] + H+ [extracellular] ⇌ Glutamyl-Glutamate [cytoplasm] + H+ [cytoplasm]. Transport of GluGlu, Extracellular, encoded by (100760826) or (100766001).
- Glutamyl-Isoleucyl-Lysine [extracellular] + H+ [extracellular] ⇌ Glutamyl-Isoleucyl-Lysine [cytoplasm] + H+ [cytoplasm]. Transport of GluIleLys, Extracellular, encoded by (100760826) or (100766001).
- Glutamyl-Leucine [extracellular] + H+ [extracellular] ⇌ Glutamyl-Leucine [cytoplasm] + H+ [cytoplasm]. Transport of GluLeu, Extracellular, encoded by (100760826) or (100766001).
- Glutamyl-Methionine [extracellular] + H+ [extracellular] ⇌ Glutamyl-Methionine [cytoplasm] + H+ [cytoplasm]. Transport of GluMet, Extracellular, encoded by (100760826) or (100766001).
- Glutamyl-Methioninyl-Histidine [extracellular] + H+ [extracellular] ⇌ Glutamyl-Methioninyl-Histidine [cytoplasm] + H+ [cytoplasm]. Transport of GluMetHis, Extracellular, encoded by (100760826) or (100766001).
- Glutamyl-Threonine [extracellular] + H+ [extracellular] ⇌ Glutamyl-Threonine [cytoplasm] + H+ [cytoplasm]. Transport of GluThr, Extracellular, encoded by (100760826) or (100766001).
- Glutamyl-Threonyl-Lysine [extracellular] + H+ [extracellular] ⇌ Glutamyl-Threonyl-Lysine [cytoplasm] + H+ [cytoplasm]. Transport of GluThrLys, Extracellular, encoded by (100760826) or (100766001).
- Glutamyl-Tryptophanyl-Alanine [extracellular] + H+ [extracellular] ⇌ Glutamyl-Tryptophanyl-Alanine [cytoplasm] + H+ [cytoplasm]. Transport of GluTrpAla, Extracellular, encoded by (100760826) or (100766001).
- Glycyl-Histidyl-Asparagine [extracellular] + H+ [extracellular] ⇌ Glycyl-Histidyl-Asparagine [cytoplasm] + H+ [cytoplasm]. Transport of GlyHisAsn, Extracellular, encoded by (100760826) or (100766001).
- Glycyl-Histidyl-Lysine [extracellular] + H+ [extracellular] ⇌ Glycyl-Histidyl-Lysine [cytoplasm] + H+ [cytoplasm]. Transport of GlyHisLys, Extracellular, encoded by (100760826) or (100766001).
- Glycyl-Lysyl-Cysteine [extracellular] + H+ [extracellular] ⇌ Glycyl-Lysyl-Cysteine [cytoplasm] + H+ [cytoplasm]. Transport of GlyLysCys, Extracellular, encoded by (100760826) or (100766001).
- Glycyl-Lysyl-Phenylalanine [extracellular] + H+ [extracellular] ⇌ Glycyl-Lysyl-Phenylalanine [cytoplasm] + H+ [cytoplasm]. Transport of GlyLysPhe, Extracellular, encoded by (100760826) or (100766001).
- Glycyl-Tyrosyl-Lysine [extracellular] + H+ [extracellular] ⇌ Glycyl-Tyrosyl-Lysine [cytoplasm] + H+ [cytoplasm]. Transport of GlytyrLys, Extracellular, encoded by (100760826) or (100766001).
- Glycyl-Valyl-Histidine [extracellular] + H+ [extracellular] ⇌ Glycyl-Valyl-Histidine [cytoplasm] + H+ [cytoplasm]. Transport of GlyValHis, Extracellular, encoded by (100760826) or (100766001).
- H+ [extracellular] + Histidyl-Arginyl-Cysteine [extracellular] ⇌ H+ [cytoplasm] + Histidyl-Arginyl-Cysteine [cytoplasm]. Transport of HisArgCys, Extracellular, encoded by (100760826) or (100766001).
- H+ [extracellular] + Histidyl-Arginyl-Serine [extracellular] ⇌ H+ [cytoplasm] + Histidyl-Arginyl-Serine [cytoplasm]. Transport of HisArgSer, Extracellular, encoded by (100760826) or (100766001).
- H+ [extracellular] + Histidyl-Aspartate [extracellular] ⇌ H+ [cytoplasm] + Histidyl-Aspartate [cytoplasm]. Transport of HisAsp, Extracellular, encoded by (100760826) or (100766001).
- H+ [extracellular] + Histidyl-Cystyl-Cysteine [extracellular] ⇌ H+ [cytoplasm] + Histidyl-Cystyl-Cysteine [cytoplasm]. Transport of HisCysCys, Extracellular, encoded by (100760826) or (100766001).
- H+ [extracellular] + Histidyl-Glutaminyl-Alanine [extracellular] ⇌ H+ [cytoplasm] + Histidyl-Glutaminyl-Alanine [cytoplasm]. Transport of HisGlnAla, Extracellular, encoded by (100760826) or (100766001).
- H+ [extracellular] + Histidyl-Glutamate [extracellular] ⇌ H+ [cytoplasm] + Histidyl-Glutamate [cytoplasm]. Transport of HisGlu, Extracellular, encoded by (100760826) or (100766001).
- H+ [extracellular] + Histidyl-Glutamyl-Glutamine [extracellular] ⇌ H+ [cytoplasm] + Histidyl-Glutamyl-Glutamine [cytoplasm]. Transport of HisGluGln, Extracellular, encoded by (100760826) or (100766001).
- H+ [extracellular] + Histidyl-Lysyl-Lysine [extracellular] ⇌ H+ [cytoplasm] + Histidyl-Lysyl-Lysine [cytoplasm]. Transport of HisGlyLys, Extracellular, encoded by (100760826) or (100766001).
- H+ [extracellular] + Histidyl-Histidyl-Lysine [extracellular] ⇌ H+ [cytoplasm] + Histidyl-Histidyl-Lysine [cytoplasm]. Transport of HisHisLys, Extracellular, encoded by (100760826) or (100766001).
- H+ [extracellular] + Histidyl-Lysyl-Alanine [extracellular] ⇌ H+ [cytoplasm] + Histidyl-Lysyl-Alanine [cytoplasm]. Transport of HisLysAla, Extracellular, encoded by (100760826) or (100766001).
- H+ [extracellular] + Histidyl-Lysyl-Glutamate [extracellular] ⇌ H+ [cytoplasm] + Histidyl-Lysyl-Glutamate [cytoplasm]. Transport of HisLysGlu, Extracellular, encoded by (100760826) or (100766001).
- H+ [extracellular] + Histidyl-Lysyl-Isoleucine [extracellular] ⇌ H+ [cytoplasm] + Histidyl-Lysyl-Isoleucine [cytoplasm]. Transport of HisLysIle, Extracellular, encoded by (100760826) or (100766001).
- H+ [extracellular] + Histidyl-Lysyl-Threonine [extracellular] ⇌ H+ [cytoplasm] + Histidyl-Lysyl-Threonine [cytoplasm]. Transport of HisLysThr, Extracellular, encoded by (100760826) or (100766001).
- H+ [extracellular] + Histidyl-Lysyl-Valine [extracellular] ⇌ H+ [cytoplasm] + Histidyl-Lysyl-Valine [cytoplasm]. Transport of HisLysVal, Extracellular, encoded by (100760826) or (100766001).
- H+ [extracellular] + Histidyl-Methionine [extracellular] ⇌ H+ [cytoplasm] + Histidyl-Methionine [cytoplasm]. Transport of HisMet, Extracellular, encoded by (100760826) or (100766001).
- H+ [extracellular] + Histidyl-Methionyl-Glutamine [extracellular] ⇌ H+ [cytoplasm] + Histidyl-Methionyl-Glutamine [cytoplasm]. Transport of HisMetGln, Extracellular, encoded by (100760826) or (100766001).
- H+ [extracellular] + Histidyl-Phenylalanyl-Arginine [extracellular] ⇌ H+ [cytoplasm] + Histidyl-Phenylalanyl-Arginine [cytoplasm]. Transport of HisPheArg, Extracellular, encoded by (100760826) or (100766001).
- H+ [extracellular] + Histidyl-Prolyl-Lysine [extracellular] ⇌ H+ [cytoplasm] + Histidyl-Prolyl-Lysine [cytoplasm]. Transport of HisProLys, Extracellular, encoded by (100760826) or (100766001).
- H+ [extracellular] + Histidyl-Tryptophanyl-Histidine [extracellular] ⇌ H+ [cytoplasm] + Histidyl-Tryptophanyl-Histidine [cytoplasm]. Transport of HisTrpHis, Extracellular, encoded by (100760826) or (100766001).
- H+ [extracellular] + Isoleucyl-Arginyl-Isoleucine [extracellular] ⇌ H+ [cytoplasm] + Isoleucyl-Arginyl-Isoleucine [cytoplasm]. Transport of IleArgIle, Extracellular, encoded by (100760826) or (100766001).
- H+ [extracellular] + Isoleucyl-Asparaginyl-Histidine [extracellular] ⇌ H+ [cytoplasm] + Isoleucyl-Asparaginyl-Histidine [cytoplasm]. Transport of IleAsnHis, Extracellular, encoded by (100760826) or (100766001).
- H+ [extracellular] + Isolecyl-Aspartate [extracellular] ⇌ H+ [cytoplasm] + Isolecyl-Aspartate [cytoplasm]. Transport of IleAsp, Extracellular, encoded by (100760826) or (100766001).
- H+ [extracellular] + Isolecyl-Glutaminyl-Glutamate [extracellular] ⇌ H+ [cytoplasm] + Isolecyl-Glutaminyl-Glutamate [cytoplasm]. Transport of IleGlnGlu, Extracellular, encoded by (100760826) or (100766001).
- H+ [extracellular] + Isolecyl-Glycyl-Arginine [extracellular] ⇌ H+ [cytoplasm] + Isolecyl-Glycyl-Arginine [cytoplasm]. Transport of IleGlyArg, Extracellular, encoded by (100760826) or (100766001).
- H+ [extracellular] + Isolecyl-Prolyl-Lysine [extracellular] ⇌ H+ [cytoplasm] + Isolecyl-Prolyl-Lysine [cytoplasm]. Transport of IleProLys, Extracellular, encoded by (100760826) or (100766001).
- H+ [extracellular] + Isolecyl-Seryl-Arginine [extracellular] ⇌ H+ [cytoplasm] + Isolecyl-Seryl-Arginine [cytoplasm]. Transport of IleSerArg, Extracellular, encoded by (100760826) or (100766001).
- H+ [extracellular] + Isolecyl-Tryptophanyl-Tyrosine [extracellular] ⇌ H+ [cytoplasm] + Isolecyl-Tryptophanyl-Tyrosine [cytoplasm]. Transport of IleTrptyr, Extracellular, encoded by (100760826) or (100766001).
- H+ [extracellular] + Leucyl-Alanyl-Arginine [extracellular] ⇌ H+ [cytoplasm] + Leucyl-Alanyl-Arginine [cytoplasm]. Transport of LeuAlaArg, Extracellular, encoded by (100760826) or (100766001).
- H+ [extracellular] + Leucyl-Asparaginyl-Aspartate [extracellular] ⇌ H+ [cytoplasm] + Leucyl-Asparaginyl-Aspartate [cytoplasm]. Transport of LeuAsnAsp, Extracellular, encoded by (100760826) or (100766001).
- H+ [extracellular] + Leucyl-Aspartyl-Lysine [extracellular] ⇌ H+ [cytoplasm] + Leucyl-Aspartyl-Lysine [cytoplasm]. Transport of LeuAspLys, Extracellular, encoded by (100760826) or (100766001).
- H+ [extracellular] + Leucyl-Leucyl-Tryptophan [extracellular] ⇌ H+ [cytoplasm] + Leucyl-Leucyl-Tryptophan [cytoplasm]. Transport of LeuLeuTrp, Extracellular, encoded by (100760826) or (100766001).
- H+ [extracellular] + Leucyl-Proline [extracellular] ⇌ H+ [cytoplasm] + Leucyl-Proline [cytoplasm]. Transport of LeuPro, Extracellular, encoded by (100760826) or (100766001).
- H+ [extracellular] + Leucyl-Prolyl-Arginine [extracellular] ⇌ H+ [cytoplasm] + Leucyl-Prolyl-Arginine [cytoplasm]. Transport of LeuProArg, Extracellular, encoded by (100760826) or (100766001).
- H+ [extracellular] + Leucyl-Seryl-Tryptophan [extracellular] ⇌ H+ [cytoplasm] + Leucyl-Seryl-Tryptophan [cytoplasm]. Transport of LeuSerTrp, Extracellular, encoded by (100760826) or (100766001).
- H+ [extracellular] + Leucyl-Tryptophan [extracellular] ⇌ H+ [cytoplasm] + Leucyl-Tryptophan [cytoplasm]. Transport of LeuTrp, Extracellular, encoded by (100760826) or (100766001).
- H+ [extracellular] + Leucyl-Tryptophanyl-Arginine [extracellular] ⇌ H+ [cytoplasm] + Leucyl-Tryptophanyl-Arginine [cytoplasm]. Transport of LeuTrpArg, Extracellular, encoded by (100760826) or (100766001).
- H+ [extracellular] + Leucyl-Tyrosyl-Tyrosine [extracellular] ⇌ H+ [cytoplasm] + Leucyl-Tyrosyl-Tyrosine [cytoplasm]. Transport of Leutyrtyr, Extracellular, encoded by (100760826) or (100766001).
- H+ [extracellular] + Leucyl-Valine [extracellular] ⇌ H+ [cytoplasm] + Leucyl-Valine [cytoplasm]. Transport of LeuVal, Extracellular, encoded by (100760826) or (100766001).
- H+ [extracellular] + Lysyl-Arginyl-Leucine [extracellular] ⇌ H+ [cytoplasm] + Lysyl-Arginyl-Leucine [cytoplasm]. Transport of LysArgLeu, Extracellular, encoded by (100760826) or (100766001).
- H+ [extracellular] + Lysyl-Cysteinyl-Histidine [extracellular] ⇌ H+ [cytoplasm] + Lysyl-Cysteinyl-Histidine [cytoplasm]. Transport of LysCysHis, Extracellular, encoded by (100760826) or (100766001).
- H+ [extracellular] + Lysyl-Glutaminyl-Phenylalanine [extracellular] ⇌ H+ [cytoplasm] + Lysyl-Glutaminyl-Phenylalanine [cytoplasm]. Transport of LysGlnPhe, Extracellular, encoded by (100760826) or (100766001).
- H+ [extracellular] + Lysyl-Glutamyl-Glutamate [extracellular] ⇌ H+ [cytoplasm] + Lysyl-Glutamyl-Glutamate [cytoplasm]. Transport of LysGluGlu, Extracellular, encoded by (100760826) or (100766001).
- H+ [extracellular] + Lysyl-Lysyl-Lysine [extracellular] ⇌ H+ [cytoplasm] + Lysyl-Lysyl-Lysine [cytoplasm]. Transport of LysLysLys, Extracellular, encoded by (100760826) or (100766001).
- H+ [extracellular] + Lysyl-Phenylalanyl-Isoleucine [extracellular] ⇌ H+ [cytoplasm] + Lysyl-Phenylalanyl-Isoleucine [cytoplasm]. Transport of LysPheIle, Extracellular, encoded by (100760826) or (100766001).
- H+ [extracellular] + Lysyl-Tryptophanyl-Arginine [extracellular] ⇌ H+ [cytoplasm] + Lysyl-Tryptophanyl-Arginine [cytoplasm]. Transport of LysTrpArg, Extracellular, encoded by (100760826) or (100766001).
- H+ [extracellular] + Lysyl-Tyrosyl-Isoleucine [extracellular] ⇌ H+ [cytoplasm] + Lysyl-Tyrosyl-Isoleucine [cytoplasm]. Transport of LystyrIle, Extracellular, encoded by (100760826) or (100766001).
- H+ [extracellular] + Lysyl-Valyl-Phenylalanine [extracellular] ⇌ H+ [cytoplasm] + Lysyl-Valyl-Phenylalanine [cytoplasm]. Transport of LysValPhe, Extracellular, encoded by (100760826) or (100766001).
- H+ [extracellular] + Lysyl-Valyl-Tryptophan [extracellular] ⇌ H+ [cytoplasm] + Lysyl-Valyl-Tryptophan [cytoplasm]. Transport of LysValTrp, Extracellular, encoded by (100760826) or (100766001).
- H+ [extracellular] + Methionyl-Arginyl-Leucine [extracellular] ⇌ H+ [cytoplasm] + Methionyl-Arginyl-Leucine [cytoplasm]. Transport of MetArgLeu, Extracellular, encoded by (100760826) or (100766001).
- H+ [extracellular] + Methionyl-Asparaginyl-Tyrosine [extracellular] ⇌ H+ [cytoplasm] + Methionyl-Asparaginyl-Tyrosine [cytoplasm]. Transport of MetAsntyr, Extracellular, encoded by (100760826) or (100766001).
- H+ [extracellular] + Methionyl-Glutaminyl-Tyrosine [extracellular] ⇌ H+ [cytoplasm] + Methionyl-Glutaminyl-Tyrosine [cytoplasm]. Transport of MetGlntyr, Extracellular, encoded by (100760826) or (100766001).
- H+ [extracellular] + Methionyl-Glycyl-Arginine [extracellular] ⇌ H+ [cytoplasm] + Methionyl-Glycyl-Arginine [cytoplasm]. Transport of MetGlyArg, Extracellular, encoded by (100760826) or (100766001).
- H+ [extracellular] + Methionyl-Histidyl-Lysine [extracellular] ⇌ H+ [cytoplasm] + Methionyl-Histidyl-Lysine [cytoplasm]. Transport of MetHisLys, Extracellular, encoded by (100760826) or (100766001).
- H+ [extracellular] + Methionyl-Methionyl-Isoleucine [extracellular] ⇌ H+ [cytoplasm] + Methionyl-Methionyl-Isoleucine [cytoplasm]. Transport of MetMetIle, Extracellular, encoded by (100760826) or (100766001).
- H+ [extracellular] + Methionyl-Phenylalanyl-Arginine [extracellular] ⇌ H+ [cytoplasm] + Methionyl-Phenylalanyl-Arginine [cytoplasm]. Transport of MetPheArg, Extracellular, encoded by (100760826) or (100766001).
- H+ [extracellular] + Methionyl-Tryptophanyl-Phenylalanine [extracellular] ⇌ H+ [cytoplasm] + Methionyl-Tryptophanyl-Phenylalanine [cytoplasm]. Transport of MetTrpPhe, Extracellular, encoded by (100760826) or (100766001).
- H+ [extracellular] + Phenylalanyl-Asparaginyl-Methionine [extracellular] ⇌ H+ [cytoplasm] + Phenylalanyl-Asparaginyl-Methionine [cytoplasm]. Transport of PheAsnMet, Extracellular, encoded by (100760826) or (100766001).
- H+ [extracellular] + Phenylalanyl-Aspartate [extracellular] ⇌ H+ [cytoplasm] + Phenylalanyl-Aspartate [cytoplasm]. Transport of PheAsp, Extracellular, encoded by (100760826) or (100766001).
- H+ [extracellular] + Phenylalanyl-Glutaminyl-Phenylalanine [extracellular] ⇌ H+ [cytoplasm] + Phenylalanyl-Glutaminyl-Phenylalanine [cytoplasm]. Transport of PheGlnPhe, Extracellular, encoded by (100760826) or (100766001).
- H+ [extracellular] + Phenylalanyl-Leucine [extracellular] ⇌ H+ [cytoplasm] + Phenylalanyl-Leucine [cytoplasm]. Transport of PheLeu, Extracellular, encoded by (100760826) or (100766001).
- H+ [extracellular] + Phenylalanyl-Leucyl-Aspartate [extracellular] ⇌ H+ [cytoplasm] + Phenylalanyl-Leucyl-Aspartate [cytoplasm]. Transport of PheLeuAsp, Extracellular, encoded by (100760826) or (100766001).
- H+ [extracellular] + Phenylalanyl-Leucyl-Histidine [extracellular] ⇌ H+ [cytoplasm] + Phenylalanyl-Leucyl-Histidine [cytoplasm]. Transport of PheLeuHis, Extracellular, encoded by (100760826) or (100766001).
- H+ [extracellular] + Phenylalanyl-Lysyl-Alanine [extracellular] ⇌ H+ [cytoplasm] + Phenylalanyl-Lysyl-Alanine [cytoplasm]. Transport of PheLysAla, Extracellular, encoded by (100760826) or (100766001).
- H+ [extracellular] + Phenylalanyl-Lysyl-Proline [extracellular] ⇌ H+ [cytoplasm] + Phenylalanyl-Lysyl-Proline [cytoplasm]. Transport of PheLysPro, Extracellular, encoded by (100760826) or (100766001).
- H+ [extracellular] + Phenylalanyl-Phenylalanine [extracellular] ⇌ H+ [cytoplasm] + Phenylalanyl-Phenylalanine [cytoplasm]. Transport of PhePhe, Extracellular, encoded by (100760826) or (100766001).
- H+ [extracellular] + Phenylalanyl-Phenylalaninyl-Asparagine [extracellular] ⇌ H+ [cytoplasm] + Phenylalanyl-Phenylalaninyl-Asparagine [cytoplasm]. Transport of PhePheAsn, Extracellular, encoded by (100760826) or (100766001).

Subsystem: Transport, extracellular